chitin derivatives degradation in an organism or community that the file does not name
Subsystem of CC (cumbof/muODE), a genome-scale metabolic model of an organism or community that the file does not name. It holds 5 reactions and 3 genes.

- ATP + GLUM => H+ + ADP + D-Glucosamine phosphate in the cytosol. ATP:D-glucosamine 6-phosphotransferase (EC 2.7.1.1, 2.7.1.2), encoded by CP102277_1_2182.
- H2O + D-Glucosamine phosphate => NH3 + D-fructose-6-phosphate in the cytosol. D-glucosamine-6-phosphate aminohydrolase (ketol isomerizing) (EC 3.5.99.6), encoded by CP102277_1_1549.
- H2O + D-Glucosamine phosphate => NH3 + 6-O-phosphonato-beta-D-fructofuranose in the cytosol. D-glucosamine-6-phosphate aminohydrolase (ketol isomerizing) (EC 3.5.99.6), encoded by CP102277_1_1549.
- H2O + N-Acetyl-D-glucosamine 6-phosphate => Acetate + D-Glucosamine phosphate in the cytosol. N-Acetyl-D-glucosamine-6-phosphate amidohydrolase (EC 3.5.1.25), encoded by CP102277_1_1548.
- H2O + N-Acetyl-D-galactosamine 6-phosphate <=> Acetate + D-Galactosamine 6-phosphate in the cytosol. N-Acetyl-D-galactosamine 6-phosphate amidohydrolase (EC 3.5.1.25), encoded by CP102277_1_1548.